AGORA2 Helicobacter pylori F32: Cell wall biosynthesis
Organism: Helicobacter pylori F32
35 reactions and 26 genes.
Reactions are grouped by the subsystem they have in other AGORA2 strains.

1. R07384 (CDPEAS)
   CMP + 2 H+ + Plasmenylethanolamine ⇌ 1-Alkenyl-2-acylglycerol + CDP-ethanolamine(1-)  (cytoplasm)
   Genes: WP_000967128.1 or HPF32_RS02465

2. Ethanolamine ammonia-lyase (ETHAAL), EC 4.3.1.7
   Ethanolamine → Acetaldehyde + Ammonium  (cytoplasm)
   Genes: HPF32_RS05380 or WP_000893923.1

3. glucosamine-1-phosphate N-acetyltransferase (G1PACT), EC 2.3.1.157
   Acetyl-CoA + D-Glucosamine 1-phosphate → N-Acetyl-D-glucosamine 1-phosphate + CoA + H+  (cytoplasm)
   Genes: 102608.4.674_5_4.peg

4. glutamine synthetase (uaaAgld) (GLNSP1), EC 6.3.1.2
   ATP + Ammonium + Undecaprenyl-diphospho-N-acetylmuramoyl-(N-acetylglucosamine)-L-alanyl-D-glutamyl-L-lysyl-D-alanyl-D-alanine → ADP + H+ + phosphate + Undecaprenyl-diphospho-N-acetylmuramoyl-(N-acetylglucosamine)-L-alanyl-D-glutaminyl-L-lysyl-D-alanyl-D-alanine  (cytoplasm)
   Genes: HPF32_RS02550

5. Hexadecanoyl(palmitoyl)-glycerol-3-phosphate O-acyltransferase (HDG3PACT)
   Glycerol 3-phosphate + fa6coa,Iso-C16:0 CoA Isohexadecanoyl-CoA ⇌ 1-hexadecanoyl-sn-glycerol 3-phosphate + CoA  (cytoplasm)
   Genes: WP_001868497.1 or (HPF32_RS01070 and HPF32_RS07220)

6. phosphoglucosamine mutase (PGAMT), EC 5.4.2.10
   D-Glucosamine 1-phosphate ⇌ D-Glucosamine 6-phosphate  (cytoplasm)
   Genes: 102608.4.1279_3.peg or 102608.4.93_3.peg

7. Stearoyl-glycerol-3-phosphate O-acyltransferase (SGAT)
   Glycerol 3-phosphate + Stearoyl-CoA (n-C18:0CoA) → 1-octadecanoyl-sn-glycerol 3-phosphate + CoA  (cytoplasm)
   Genes: WP_001868497.1 or (HPF32_RS07220 and HPF32_RS01070)

8. Tetradecanoyl-CoA(myristoyl)-glycerol-3-phosphate O-acyltransferase (TDG3PACT)
   Glycerol 3-phosphate + Tetradecanoyl-CoA (n-C14:0CoA) ⇌ 1-tetradecanoyl-sn-glycerol 3-phosphate + CoA  (cytoplasm)
   Genes: WP_001868497.1 or (HPF32_RS07220 and HPF32_RS01070)

9. DTDP-4-Dehydrorhamnose 3, 5-Epimerase (TDPDRE), EC 5.1.3.13
   dTDP-4-dehydro-6-deoxy-alpha-D-glucose(2-) → dTDP-4-dehydro-6-deoxy-L-mannose(2-)  (cytoplasm)

10. myristoyl-lipoteichoic acid synthesis (n=24), linked, N-acetylglucosamine substituted (TECA5S140), EC 2.7.8.-
   Myristoyllipoteichoic acid (n=24), linked, unsubstituted + 24 UDP-N-acetyl-alpha-D-glucosamine(2-) ⇌ 24 H+ + Myristoyllipoteichoic acid (n=24), linked, N-acetyl-D-glucosamine + 24 UDP  (cytoplasm)
   Genes: HPF32_RS07665

11. palmitoyl-lipoteichoic acid synthesis (n=24), linked, N-acetylglucosamine substituted (TECA5S160), EC 2.7.8.-
   Palmitoyllipoteichoic acid (n=24), linked, unsubstituted + 24 UDP-N-acetyl-alpha-D-glucosamine(2-) ⇌ 24 H+ + Palmitoyllipoteichoic acid (n=24), linked, N-acetyl-D-glucosamine + 24 UDP  (cytoplasm)
   Genes: HPF32_RS07665

12. stearoyl-lipoteichoic acid synthesis (n=24), linked, N-acetylglucosamine substituted (TECA5S180), EC 2.7.8.-
   Stearoyllipoteichoic acid (n=24), linked, unsubstituted + 24 UDP-N-acetyl-alpha-D-glucosamine(2-) ⇌ 24 H+ + Stearoyllipoteichoic acid (n=24), linked, N-acetyl-D-glucosamine + 24 UDP  (cytoplasm)
   Genes: HPF32_RS07665

13. anteisopentadecanoyl-lipoteichoic acid synthesis (n=24), linked, N-acetylglucosamine substituted (TECA5SAI15), EC 2.7.8.-
   Anteisopentadecanoyllipoteichoic acid (n=24), linked, unsubstituted + 24 UDP-N-acetyl-alpha-D-glucosamine(2-) ⇌ Anteisopentadecanoyllipoteichoic acid (n=24), linked, N-acetyl-D-glucosamine + 24 H+ + 24 UDP  (cytoplasm)
   Genes: HPF32_RS07665

14. anteisoheptadecanoyl-lipoteichoic acid synthesis (n=24), linked, N-acetylglucosamine substituted (TECA5SAI17), EC 2.7.8.-
   Anteisoheptadecanoyllipoteichoic acid (n=24), linked, unsubstituted + 24 UDP-N-acetyl-alpha-D-glucosamine(2-) ⇌ Anteisoheptadecanoyllipoteichoic acid (n=24), linked, N-acetyl-D-glucosamine + 24 H+ + 24 UDP  (cytoplasm)
   Genes: HPF32_RS07665

15. isotetradecanoyl-lipoteichoic acid synthesis (n=24), linked, N-acetylglucosamine substituted (TECA5SI14), EC 2.7.8.-
   Isotetradecanoyllipoteichoic acid (n=24), linked, unsubstituted + 24 UDP-N-acetyl-alpha-D-glucosamine(2-) ⇌ 24 H+ + Isotetradecanoyllipoteichoic acid (n=24), linked, N-acetyl-D-glucosamine + 24 UDP  (cytoplasm)
   Genes: HPF32_RS07665

16. isopentadecanoyl-lipoteichoic acid synthesis (n=24), linked, N-acetylglucosamine substituted (TECA5SI15), EC 2.7.8.-
   Isopentadecanoyllipoteichoic acid (n=24), linked, unsubstituted + 24 UDP-N-acetyl-alpha-D-glucosamine(2-) ⇌ 24 H+ + Isopentadecanoyllipoteichoic acid (n=24), linked, N-acetyl-D-glucosamine + 24 UDP  (cytoplasm)
   Genes: HPF32_RS07665

17. isohexadecanoyl-lipoteichoic acid synthesis (n=24), linked, N-acetylglucosamine substituted (TECA5SI16), EC 2.7.8.-
   Isohexadecanoyllipoteichoic acid (n=24), linked, unsubstituted + 24 UDP-N-acetyl-alpha-D-glucosamine(2-) ⇌ 24 H+ + Isohexadecanoyllipoteichoic acid (n=24), linked, N-acetyl-D-glucosamine + 24 UDP  (cytoplasm)
   Genes: HPF32_RS07665

18. isoheptadecanoyl-lipoteichoic acid synthesis (n=24), linked, N-acetylglucosamine substituted (TECA5SI17), EC 2.7.8.-
   Isoheptadecanoyllipoteichoic acid (n=24), linked, unsubstituted + 24 UDP-N-acetyl-alpha-D-glucosamine(2-) ⇌ 24 H+ + Isoheptadecanoyllipoteichoic acid (n=24), linked, N-acetyl-D-glucosamine + 24 UDP  (cytoplasm)
   Genes: HPF32_RS07665

19. UDP-N-acetylenolpyruvoylglucosamine reductase (UAPGR), EC 1.1.1.158
   H+ + NADPH + UDP-N-acetyl-3-O-(1-carboxyvinyl)-D-glucosamine → NADP+ + UDP-N-acetylmuramate  (cytoplasm)
   Genes: HPF32_RS06755 or WP_000894899.1

20. UDP-N-acetylmuramoyl-L-alanine synthetase (UAMAS), EC 6.3.2.8
   L-alanine + ATP + UDP-N-acetylmuramate → ADP + H+ + phosphate + UDP-N-acetylmuramoyl-L-alanine  (cytoplasm)
   Genes: HPF32_RS03110 or WP_000897547.1

21. UDP-N-acetylmuramoyl-L-alanyl-D-glutamate synthetase (UAMAGS), EC 6.3.2.9
   ATP + D-Glutamate + UDP-N-acetylmuramoyl-L-alanine → ADP + H+ + phosphate + UDP-N-acetylmuramoyl-L-alanyl-D-glutamate  (cytoplasm)
   Genes: WP_000703406.1 or HPF32_RS02470

22. UDP-N-acetylmuramoyl-L-alanyl-D-glutamate:L-lysine ligase (AMAGLL)
   ATP + L-lysine + UDP-N-acetylmuramoyl-L-alanyl-D-glutamate ⇌ ADP + H+ + phosphate + UDP-N-acetylmuramoyl-L-alanyl-alpha-D-glutamyl-L-lysine  (cytoplasm)
   Genes: HPF32_RS03745 or WP_000816635.1

23. UDP-N-acetylmuramoyl-L-alanyl-D-glutamyl-meso-2,6-diaminopimelate synthetase (UAAGDS), EC 6.3.2.13
   meso-2,6-Diaminoheptanedioate + ATP + UDP-N-acetylmuramoyl-L-alanyl-D-glutamate → ADP + H+ + phosphate + UDP-N-acetylmuramoyl-L-alanyl-D-gamma-glutamyl-meso-2,6-diaminopimelate  (cytoplasm)
   Genes: HPF32_RS07140

24. UDP-N-acetylmuramoyl-L-alanyl-D-glutamyl-meso-2,6-diaminopimeloyl-D-alanyl-D-alanine synthetase (UGMDDS), EC 6.3.2.15
   D-Alanyl-D-alanine + ATP + UDP-N-acetylmuramoyl-L-alanyl-D-gamma-glutamyl-meso-2,6-diaminopimelate → ADP + H+ + phosphate + UDP-N-acetylmuramoyl-L-alanyl-D-glutamyl-meso-2,6-diaminopimeloyl-D-alanyl-D-alanine  (cytoplasm)

25. phospho-N-acetylmuramoyl-pentapeptide-transferase (meso-2,6-diaminopimelate) (PAPPT3), EC 2.7.8.13
   Undecaprenyl phosphate + UDP-N-acetylmuramoyl-L-alanyl-D-glutamyl-meso-2,6-diaminopimeloyl-D-alanyl-D-alanine → Undecaprenyl-diphospho-N-acetylmuramoyl-L-alanyl-D-glutamyl-meso-2,6-diaminopimeloyl-D-alanyl-D-alanine + UMP  (cytoplasm)
   Genes: WP_000967128.1 or HPF32_RS02465

26. UDP-N-acetylglucosamine-N-acetylmuramyl-(pentapeptide)pyrophosphoryl-undecaprenol N-acetylglucosamine transferase (UAGPT3), EC 2.4.1.227
   UDP-N-acetyl-alpha-D-glucosamine(2-) + Undecaprenyl-diphospho-N-acetylmuramoyl-L-alanyl-D-glutamyl-meso-2,6-diaminopimeloyl-D-alanyl-D-alanine → H+ + Undecaprenyl-diphospho-N-acetylmuramoyl-(N-acetylglucosamine)-L-ala-D-glu-meso-2,6-diaminopimeloyl-D-ala-D-ala + UDP  (cytoplasm)
   Genes: WP_000666594.1 or HPF32_RS05590

27. glutamine synthetase (uaagmda) (GLNSP3), EC 6.3.1.2
   ATP + Ammonium + Undecaprenyl-diphospho-N-acetylmuramoyl-(N-acetylglucosamine)-L-ala-D-glu-meso-2,6-diaminopimeloyl-D-ala-D-ala → ADP + H+ + phosphate + Undecaprenyl-diphospho-N-acetylmuramoyl-(N-acetylglucosamine)-L-alanyl-D-glutaminyl-meso-2,6-diaminopimeloyl-D-alanyl-D-alanine  (cytoplasm)
   Genes: HPF32_RS02550

28. Peptidoglycan subunit synthesis (PEPGLY)
   Peptidoglycan polymer (n-1 subunits) + H+ + Undecaprenyl-diphospho-N-acetylmuramoyl-(N-acetylglucosamine)-L-ala-D-glu-meso-2,6-diaminopimeloyl-D-ala-D-ala → Peptidoglycan polymer (n subunits) + CO2 + Undecaprenyl diphosphate  (cytoplasm)
   Genes: HPF32_RS02980

29. undecaprenyl-diphosphatase (UDCPDP), EC 3.6.1.27
   H2O + Undecaprenyl diphosphate → H+ + phosphate + Undecaprenyl phosphate  (cytoplasm)

30. UDP-N-acetylglucosamine:undecaprenylphosphate N-acetylglucosamine -1-phosphate transferase (ACGAMT), EC 2.7.8.33
   UDP-N-acetyl-alpha-D-glucosamine(2-) + Undecaprenyl phosphate → UMP + Undecaprenyl diphospho N-acetyl-glucosamine  (cytoplasm)
   Genes: HPF32_RS07665

31. phospho-N-acetylmuramoyl-pentapeptide-transferase (gamma-glutamate) (PAPPT2), EC 2.7.8.13
   UDP-N-acetylmuramoyl-L-alanyl-gamma-D-glutamyl-L-lysyl-D-alanyl-D-alanine + Undecaprenyl phosphate → Undecaprenyl-diphospho-N-acetylmuramoyl-L-alanyl-gamma-D-glutamyl-L-lysyl-D-alanyl-D-alanine + UMP  (cytoplasm)
   Genes: WP_000967128.1 or HPF32_RS02465

32. UDP-N-acetylglucosamine-N-acetylmuramyl-(pentapeptide)pyrophosphoryl-undecaprenol N-acetylglucosamine transferase (UAGPT2), EC 2.4.1.227
   Undecaprenyl-diphospho-N-acetylmuramoyl-L-alanyl-gamma-D-glutamyl-L-lysyl-D-alanyl-D-alanine + UDP-N-acetyl-alpha-D-glucosamine(2-) → H+ + Undecaprenyl-diphospho-N-acetylmuramoyl-(N-acetylglucosamine)-L-alanyl-gamma-D-glutamyl-L-lysyl-D-alanyl-D-alanine + UDP  (cytoplasm)
   Genes: HPF32_RS05590 or WP_000666594.1

33. glutamine synthetase (uaaGgla) (GLNSP2), EC 6.3.1.2
   ATP + Ammonium + Undecaprenyl-diphospho-N-acetylmuramoyl-(N-acetylglucosamine)-L-alanyl-gamma-D-glutamyl-L-lysyl-D-alanyl-D-alanine → ADP + H+ + phosphate + Undecaprenyl-diphospho-N-acetylmuramoyl-(N-acetylglucosamine)-L-alanyl-D-isoglutaminyl-L-lysyl-D-alanyl-D-alanine  (cytoplasm)
   Genes: HPF32_RS02550

34. Undecaprenyl diphosphate synthase (UDCPDPS), EC 2.5.1.31
   Farnesyl diphosphate + 8 Isopentenyl diphosphate → 8 Diphosphate + Undecaprenyl diphosphate  (cytoplasm)
   Genes: HPF32_RS05935

35. URFGTT, EC 2.1.1.-
   2-Octaprenyl-6-methoxy-1,4-benzoquinone + S-Adenosyl-L-methionine → 2-Octaprenyl-3-methyl-6-methoxy-1,4-benzoquinone + S-Adenosyl-L-homocysteine + H+  (cytoplasm)
   Genes: 102608.4.1459_13.peg